Rhodosporidium toruloides-GEM_v1.3.0 (ranaabarghout/kinGEMs): Vitamin B6 metabolism
Organism: Rhodotorula toruloides NP11
9 reactions and 5 genes.
The model file names no subsystems; reactions are grouped by the subsystem or pathway that their identifiers have in BiGG, VMH, KEGG or MetaCyc, so a group may be only a fragment of its pathway.

reaction | equation | compartment | EC | gene rule | PMID
4-hydroxy-L-threonine synthase | 4-(phosphonooxy)-L-threonine + H2O -> 4-hydroxy-L-threonine + phosphate | cytoplasm | 4.2.3.1 | RHTO_03928 | -
phosphoserine transaminase | 3-phospho-hydroxypyruvate + L-glutamate -> 2-oxoglutarate + 3-phospho-serine | cytoplasm | 2.6.1.52 | RHTO_03027 | -
pyridoxamine 5'-phosphate oxidase | H2O + oxygen + pyridoxamine 5'-phosphate -> ammonium + hydrogen peroxide + pyridoxal 5'-phosphate | cytoplasm | 1.4.3.5 | RHTO_03660 | -
pyridoxine oxidase | oxygen + pyridoxine -> hydrogen peroxide + pyridoxal | cytoplasm | 1.4.3.5 | RHTO_03660 | -
pyridoxal oxidase | ammonium + 2 H2O + 0.5 oxygen + pyridoxal -> 2 hydrogen peroxide + pyridoxamine | cytoplasm | 1.4.3.5 | RHTO_03660 | -
threonine synthase | H2O + O-phospho-L-homoserine -> L-threonine + phosphate | cytoplasm | 4.2.3.1 | RHTO_03928 | -
pyridoxine kinase | ATP + pyridoxine -> ADP + H+ + pyridoxine 5'-phosphate | cytoplasm | 2.7.1.35 | RHTO_07984 | -
pyridoxine 5'-phosphate oxidase | oxygen + pyridoxine 5'-phosphate -> hydrogen peroxide + pyridoxal 5'-phosphate | cytoplasm | 1.4.3.5 | RHTO_03660 | -
Pyridoxine:NADP+ 4-oxidoreductase | NADP(+) + pyridoxine -> H+ + NADPH + pyridoxal | cytoplasm | 1.1.1.65 | RHTO_00556 | -

Genes: RHTO_03928, RHTO_03027, RHTO_03660, RHTO_07984, RHTO_00556